beta-carotene biosynthesis in Stanieria cyanosphaera
Subsystem of Stanieria-Cyanosphaera (paromita98/RECONSTRUCTION-OF-GENOME-SCALE-METABOLIC-MODEL), a genome-scale metabolic model of Stanieria cyanosphaera. It holds 5 reactions and 1 gene.

1. carotenoid beta-end group lyase (decyclizing), EC 5.5.1.19
   Lycopene -> gamma-Carotene  (cytosol)
   Genes: NC_019748_1_4429279_4427285
   KEGG R05341; MetaNetX MNXR101031

2. carotenoid beta-end group lyase (decyclizing), EC 5.5.1.19
   gamma-Carotene -> beta-Carotene  (cytosol)
   Genes: NC_019748_1_4429279_4427285
   KEGG R03824; MetaNetX MNXR100063

3. carotenoid beta-end group lyase (decyclizing), EC 5.5.1.19
   delta-Carotene -> alpha-Carotene  (cytosol)
   Genes: NC_019748_1_4429279_4427285
   KEGG R06962; MetaNetX MNXR101028

4. carotenoid beta-end group lyase (decyclizing), EC 5.5.1.19
   Neurosporene -> beta-Zeacarotene  (cytosol)
   Genes: NC_019748_1_4429279_4427285
   KEGG R04801; MetaNetX MNXR109126

5. carotenoid beta-end group lyase (decyclizing), EC 5.5.1.19
   beta-Zeacarotene -> 7,8-Dihydro-beta-carotene  (cytosol)
   Genes: NC_019748_1_4429279_4427285
   KEGG R07856; MetaNetX MNXR111439